One subsystem of Lactobacillus plantarum strain RI-422 (Tjmoutinho/Lactobacillus), a genome-scale metabolic model of Lactiplantibacillus plantarum: 3 reactions and 3 genes.
The model file names no subsystems; reactions are grouped by the subsystem or pathway that their identifiers have in BiGG, VMH, KEGG or MetaCyc, so a group may be only a fragment of its pathway.

1. CTP:ethanolamine-phosphate cytidylyltransferase, EC 2.7.7.14
   CTP + Ciliatine <-> PPi + H+ + CMPciliatine  (cytosol)
   Genes: 1590_._365_._peg_._2597

2. (2-Aminoethyl)phosphonate:pyruvate aminotransferase, EC 2.6.1.37
   Pyruvate + Ciliatine <-> L-Alanine + Phosphonoacetaldehyde  (cytosol)
   Genes: 1590_._365_._peg_._721

3. 2-Phosphonoacetaldehyde phosphonohydrolase, EC 3.11.1.1
   H2O + Phosphonoacetaldehyde -> Phosphate + H+ + Acetaldehyde  (cytosol)
   Genes: 1590_._365_._peg_._722

Subsystem: Phosphonate and phosphinate metabolism